One subsystem of bin48.mdl (vicru93/Community-scale-metabolic-modelling-in-AD), a genome-scale metabolic model of an organism or community that the file does not name: 8 reactions and 2 genes.
The model file names no subsystems; reactions are grouped by the subsystem or pathway that their identifiers have in BiGG, VMH, KEGG or MetaCyc, so a group may be only a fragment of its pathway.

- FAD + H+ + Octanoyl-CoA ⇌ FADH2 + (2E)-Octenoyl-CoA in the cytosol. Octanoyl-CoA:oxygen 2-oxidoreductase (EC 1.3.99.3, 1.3.3.6, 1.3.99.-, 1.3.99.13), encoded by bin48.fa_assembly.RAST.CDS.422 and bin48.fa_assembly.RAST.CDS.422_mRNA.
- FAD + H+ + Lauroyl-CoA ⇌ FADH2 + (2E)-Dodecenoyl-CoA in the cytosol. Lauroyl-CoA:(acceptor) 2,3-oxidoreductase (EC 1.3.99.3, 1.3.3.6, 1.3.99.-, 1.3.99.13), encoded by bin48.fa_assembly.RAST.CDS.422 and bin48.fa_assembly.RAST.CDS.422_mRNA.
- FAD + H+ + Decanoyl-CoA ⇌ FADH2 + (2E)-Decenoyl-CoA in the cytosol. Decanoyl-CoA:(acceptor) 2,3-oxidoreductase (EC 1.3.99.3, 1.3.3.6, 1.3.99.-, 1.3.99.13), encoded by bin48.fa_assembly.RAST.CDS.422 and bin48.fa_assembly.RAST.CDS.422_mRNA.
- FAD + H+ + Glutaryl-CoA → CO2 + Crotonyl-CoA + FADH2 in the cytosol. Glutaryl-CoA:(acceptor) 2,3-oxidoreductase (decarboxylating) (EC 1.3.99.7), encoded by bin48.fa_assembly.RAST.CDS.422 and bin48.fa_assembly.RAST.CDS.422_mRNA.
- Crotonyl-CoA + FADH2 → FAD + H+ + Butyryl-CoA in the cytosol. Butanoyl-CoA:oxygen 2-oxidoreductase (EC 1.3.99.3, 1.3.3.6, 1.3.8.1, 1.3.99.2, 1.3.99.-), encoded by bin48.fa_assembly.RAST.CDS.422 and bin48.fa_assembly.RAST.CDS.422_mRNA.
- FAD + H+ + Myristoyl-CoA ⇌ FADH2 + (2E)-Tetradecenoyl-CoA in the cytosol. Tetradecanoyl-CoA:(acceptor) 2,3-oxidoreductase (EC 1.3.99.3, 1.3.3.6, 1.3.99.-, 1.3.99.13), encoded by bin48.fa_assembly.RAST.CDS.422 and bin48.fa_assembly.RAST.CDS.422_mRNA.
- FAD + H+ + Palmitoyl-CoA ⇌ FADH2 + (2E)-Hexadecenoyl-CoA in the cytosol. Palmitoyl-CoA:oxygen 2-oxidoreductase (EC 1.3.99.3, 1.3.3.6, 1.3.8.9, 1.3.99.-, 1.3.99.13), encoded by bin48.fa_assembly.RAST.CDS.422 and bin48.fa_assembly.RAST.CDS.422_mRNA.
- FAD + H+ + Hexanoyl-CoA ⇌ FADH2 + (2E)-Hexenoyl-CoA in the cytosol. Hexanoyl-CoA:(acceptor) 2,3-oxidoreductase (EC 1.3.99.3, 1.3.3.6, 1.3.8.1, 1.3.99.-, 1.3.99.13), encoded by bin48.fa_assembly.RAST.CDS.422 and bin48.fa_assembly.RAST.CDS.422_mRNA.

Subsystem: Fatty Acid Degradation